One subsystem of BiGGr 562_28398, a genome-scale metabolic model of Escherichia coli (genome 562.28398): 19 reactions and 25 genes.
The model file names no subsystems; reactions are grouped by the subsystem or pathway that their identifiers have in BiGG, VMH, KEGG or MetaCyc, so a group may be only a fragment of its pathway.

1. succinyl-diaminopimelate desuccinylase, EC 3.5.1.18
   H2O + N-(3-carboxylatopropionyl)-LL-2,6-diaminopimelate(2-) -> (2S,6S)-2,6-diaminopimelic acid dizwitterion + succinate(2-)  (cytosol)
   Genes: DIFPJHKF_02479

2. diaminopimelate epimerase, EC 5.1.1.7
   (2S,6S)-2,6-diaminopimelic acid dizwitterion <-> meso-2,6-diaminopimelic acid dizwitterion  (cytosol)
   Genes: DIFPJHKF_03809

3. diaminopimelate decarboxylase, EC 4.1.1.20
   meso-2,6-diaminopimelic acid dizwitterion + hydron -> CO2 + L-lysinium(1+)  (cytosol)
   Genes: DIFPJHKF_02843

4. lysine 2,3-aminomutase, EC 5.4.3.2
   L-lysinium(1+) <-> (3S)-3,6-diammoniohexanoate  (cytosol)
   Genes: DIFPJHKF_04152

5. lysine decarboxylase, EC 4.1.1.18
   hydron + L-lysinium(1+) -> cadaverine(2+) + CO2  (cytosol)
   Genes: DIFPJHKF_00180 or DIFPJHKF_04137

6. homoserine kinase, EC 2.7.1.39
   ATP(4-) + L-homoserine -> ADP(3-) + hydron + O-phosphonato-L-homoserine(2-)  (cytosol)
   Genes: DIFPJHKF_00002

7. aspartate kinase, EC 2.7.2.4
   L-aspartate(1-) + ATP(4-) <-> 4-phosphonato-L-aspartic acid(2-) + ADP(3-)  (cytosol)
   Genes: DIFPJHKF_00001 or DIFPJHKF_03940 or DIFPJHKF_04023

8. aspartate-semialdehyde dehydrogenase, EC 1.2.1.11
   L-aspartic acid 4-semialdehyde + NADP(3-) + phosphate <-> 4-phosphonato-L-aspartic acid(2-) + hydron + NADPH(4-)  (cytosol)
   Genes: DIFPJHKF_03426

9. dihydrodipicolinate reductase (NADPH), EC 1.3.1.26
   (S)-2,3-dihydrodipicolinate(2-) + hydron + NADPH(4-) -> NADP(3-) + (S)-2,3,4,5-tetrahydrodipicolinate(2-)  (cytosol)
   Genes: DIFPJHKF_00028

10. homoserine dehydrogenase (NADPH), EC 1.1.1.3
   L-homoserine + NADP(3-) <-> L-aspartic acid 4-semialdehyde + hydron + NADPH(4-)  (cytosol)
   Genes: DIFPJHKF_03940 or DIFPJHKF_00001

11. dihydrodipicolinate synthase
   L-aspartic acid 4-semialdehyde + pyruvate -> (S)-2,3-dihydrodipicolinate(2-) + 2 H2O + hydron  (cytosol)
   Genes: DIFPJHKF_02487

12. L-allo-threonine dehydrogenase, EC 1.1.1.381
   L-allothreonine zwitterion + NADP(3-) <-> L-2-amino-3-oxobutanoic acid + hydron + NADPH(4-)  (cytosol)
   Genes: DIFPJHKF_01541

13. L-2-amino-3-oxobutanoate decarboxylation (spontaneous), EC 1.1.1.381
   L-2-amino-3-oxobutanoic acid + hydron -> ammonioacetone + CO2  (cytosol)
   Genes: none (spontaneous)

14. aminopropanol dehydrogenase reversible, EC 1.1.1.75, 2.3.1.37
   ammonioacetone + hydron + NADH(2-) <-> (2R)-2-hydroxypropylammonium + NAD(1-)  (cytosol)
   Genes: DIFPJHKF_03945

15. tetrahydrodipicolinate succinylase, EC 2.3.1.117
   H2O + succinyl-CoA(5-) + (S)-2,3,4,5-tetrahydrodipicolinate(2-) -> coenzyme A(4-) + L-2-succinylamino-6-oxoheptanedioate(3-)  (cytosol)
   Genes: DIFPJHKF_00159

16. succinyldiaminopimelate transaminase, EC 2.6.1.17
   2-oxoglutarate(2-) + N-(3-carboxylatopropionyl)-LL-2,6-diaminopimelate(2-) <-> L-glutamate(1-) + L-2-succinylamino-6-oxoheptanedioate(3-)  (cytosol)
   Genes: DIFPJHKF_03354 or DIFPJHKF_01303 or DIFPJHKF_01753 or DIFPJHKF_02664 or DIFPJHKF_00906

17. phospho-L-threonine phosphatase (periplasmic), EC 3.1.3
   H2O + O-phosphonato-L-threonine(2-) -> phosphate + L-threonine zwitterion  (periplasm)
   Genes: DIFPJHKF_04058 or DIFPJHKF_00383

18. L-allo-Threonine Aldolase
   L-allothreonine zwitterion -> acetaldehyde + glycine  (cytosol)
   Genes: DIFPJHKF_02561 or DIFPJHKF_00869

19. Threonine aldolase, EC 4.1.2.48, 4.1.2.5
   L-threonine zwitterion -> acetaldehyde + glycine  (cytosol)
   Genes: DIFPJHKF_02561 or DIFPJHKF_00869

Subsystem: Threonine and Lysine Metabolism